Achromobacter xylosoxidans GCA_034078005.1 (cristalzucsd/Achromobacter_xylosoxidans): Arginine and proline metabolism
Organism: Achromobacter xylosoxidans
35 reactions and 32 genes.
The model file names no subsystems; reactions are grouped by the subsystem or pathway that their identifiers have in BiGG, VMH, KEGG or MetaCyc, so a group may be only a fragment of its pathway.

1. Acetylornithine deacetylase, EC 3.5.1.16, 3.5.1.14
   N2-Acetyl-L-ornithine + H2O → Acetate + Ornithine  (cytoplasm)
   Genes: G_WPQ33052__46__1 [WPQ33052.1] or G_WPQ33554__46__1 [WPQ33554.1]

2. Ornithine carbamoyltransferase, EC 2.1.3.3
   Carbamoyl phosphate + Ornithine ⇌ L-Citrulline + H+ + Phosphate  (cytoplasm)
   Genes: G_WPQ34963__46__1 [WPQ34963.1]

3. Argininosuccinate synthase, EC 6.3.4.5
   L-Citrulline + L-Aspartate + ATP → H+ + N(omega)-(L-Arginino)succinate + Diphosphate + AMP  (cytoplasm)
   Genes: G_WPQ34956__46__1 [WPQ34956.1]

4. Argininosuccinate lyase, EC 4.3.2.1
   N(omega)-(L-Arginino)succinate ⇌ L-Arginine + Fumarate  (cytoplasm)
   Genes: G_WPQ35540__46__1 [WPQ35540.1] or G_WPQ32339__46__1 [WPQ32339.1]

5. Arginine decarboxylase, EC 4.1.1.19
   H+ + L-Arginine → Agmatine + CO2  (cytoplasm)
   Genes: G_WPQ32279__46__1 [WPQ32279.1]

6. Agmatinase, EC 3.5.3.11
   H2O + Agmatine → Urea + Putrescine  (cytoplasm)
   Genes: G_WPQ33199__46__1 [WPQ33199.1]

7. Spermidine synthase, EC 2.5.1.16
   S-Adenosylmethioninamine + Putrescine → H+ + 5-Methylthioadenosine + Spermidine  (cytoplasm)
   Genes: G_WPQ37575__46__1 [WPQ37575.1]

8. Spermidine acetyltransferase, EC 2.3.1.57
   Acetyl-CoA + Spermidine → H+ + N1-Acetylspermidine + CoA  (cytoplasm)
   Genes: G_WPQ35527__46__1 [WPQ35527.1]

9. Spermidine acetyltransferase (N8), EC 2.6.1.29, 2.3.1.57
   Acetyl-CoA + Spermidine → H+ + N8-Acetylspermidine + CoA  (cytoplasm)
   Genes: G_WPQ35527__46__1 [WPQ35527.1]

10. Glutathionylspermidine synthetase, EC 6.3.1.8, 6.3.1.9
   Reduced glutathione + ATP + Spermidine → H+ + ADP + Phosphate + Glutathionylspermidine  (cytoplasm)
   Genes: G_WPQ33502__46__1 [WPQ33502.1]

11. Glutathionylspermidine amidase, EC 3.5.1.-, 3.5.1.78
   Glutathionylspermidine + H2O → Reduced glutathione + Spermidine  (cytoplasm)
   Genes: G_WPQ33502__46__1 [WPQ33502.1]

12. Putrescine Transaminase, EC 2.6.1.29, 2.6.1.82
   2-Oxoglutarate + Putrescine → 4-Aminobutanal + L-Glutamate  (cytoplasm)
   Genes: G_WPQ34964__46__1 [WPQ34964.1]

13. Aminobutyraldehyde dehydrogenase, EC 1.2.1.19, 1.2.1.3, 1.2.1.-
   4-Aminobutanal + NAD+ + H2O → 2 H+ + 4-Aminobutanoate + NADH  (cytoplasm)
   Genes: G_WPQ35021__46__1 [WPQ35021.1]

14. 4-aminobutyrate transaminase, EC 2.6.1.19
   2-Oxoglutarate + 4-Aminobutanoate → L-Glutamate + Succinic semialdehyde  (cytoplasm)
   Genes: G_WPQ37296__46__1 [WPQ37296.1]

15. Acetylornithine transaminase, EC 2.6.1.11
   2-Oxoglutarate + N2-Acetyl-L-ornithine ⇌ N-Acetyl-L-glutamate 5-semialdehyde + L-Glutamate  (cytoplasm)
   Genes: G_WPQ33015__46__1 [WPQ33015.1] or G_WPQ34964__46__1 [WPQ34964.1]

16. N-acetyl-g-glutamyl-phosphate reductase, EC 1.2.1.38
   N-Acetyl-L-glutamate 5-semialdehyde + Phosphate + NADP+ ⇌ H+ + NADPH + N-Acetyl-L-glutamyl 5-phosphate  (cytoplasm)
   Genes: G_WPQ33650__46__1 [WPQ33650.1] or G_WPQ36145__46__1 [WPQ36145.1] or G_WPQ36145__46__1 [WPQ36145.1]

17. N-acetylglutamate synthase, EC 2.3.1.1
   Acetyl-CoA + L-Glutamate → H+ + N-Acetyl-L-glutamate + CoA  (cytoplasm)
   Genes: G_WPQ34983__46__1 [WPQ34983.1] or G_WPQ34983__46__1 [WPQ34983.1]

18. Acetylglutamate kinase, EC 2.7.2.8
   ATP + N-Acetyl-L-glutamate → ADP + N-Acetyl-L-glutamyl 5-phosphate  (cytoplasm)
   Genes: G_WPQ32633__46__1 [WPQ32633.1]

19. Glutamate 5-kinase, EC 2.7.2.11
   ATP + L-Glutamate → ADP + L-Glutamate 5-phosphate  (cytoplasm)
   Genes: G_WPQ32556__46__1 [WPQ32556.1]

20. Glutamate-5-semialdehyde dehydrogenase, EC 1.2.1.41
   H+ + NADPH + L-Glutamate 5-phosphate → Phosphate + NADP+ + L-Glutamate 5-semialdehyde  (cytoplasm)
   Genes: G_WPQ37621__46__1 [WPQ37621.1]

21. L-glutamate 5-semialdehyde dehydratase (spontaneous)
   L-Glutamate 5-semialdehyde → H+ + 1-Pyrroline-5-carboxylate + H2O  (cytoplasm)
   Genes: none (spontaneous)

22. Pyrroline-5-carboxylate reductase, EC 1.5.1.2
   2 H+ + 1-Pyrroline-5-carboxylate + NADPH → NADP+ + L-Proline  (cytoplasm)
   Genes: G_WPQ35895__46__1 [WPQ35895.1] or G_WPQ32444__46__1 [WPQ32444.1]

23. Proline dehydrogenase (q8)
   Ubiquinone-8 + L-Proline → H+ + Ubiquinol-8 + 1-Pyrroline-5-carboxylate  (cytoplasm)
   Genes: G_WPQ36895__46__1 [WPQ36895.1]

24. 1-pyrroline-5-carboxylate dehydrogenase, EC 1.5.1.12, 1.2.1.88
   NAD+ + 1-Pyrroline-5-carboxylate + 2 H2O → H+ + L-Glutamate + NADH  (cytoplasm)
   Genes: G_WPQ36895__46__1 [WPQ36895.1]

25. Succinate-semialdehyde dehydrogenase (NAD), EC 1.2.1.16, 1.2.1.24
   NAD+ + H2O + Succinic semialdehyde → 2 H+ + Succinate + NADH  (cytoplasm)
   Genes: G_WPQ37297__46__1 [WPQ37297.1]

26. Succinate-semialdehyde dehydrogenase (NADP), EC 1.2.1.79, 1.2.1.16
   NADP+ + H2O + Succinic semialdehyde → 2 H+ + Succinate + NADPH  (cytoplasm)
   Genes: G_WPQ37297__46__1 [WPQ37297.1]

27. Gamma-hydroxybutyrate dehydrogenase (NADH), EC 1.1.1.61
   H+ + NADH + Succinic semialdehyde ⇌ Gamma-hydroxybutyrate + NAD+  (cytoplasm)
   Genes: G_WPQ35684__46__1 [WPQ35684.1]

28. Ornithine Decarboxylase, EC 4.1.1.17
   H+ + Ornithine → Putrescine + CO2  (cytoplasm)
   Genes: G_WPQ32279__46__1 [WPQ32279.1]

29. Succinylornithine transaminase, EC 2.6.1.81
   2-Oxoglutarate + N2-Succinyl-L-ornithine → N2-Succinyl-L-glutamate 5-semialdehyde + L-Glutamate  (cytoplasm)
   Genes: G_WPQ33015__46__1 [WPQ33015.1]

30. Succinylglutamic semialdehyde dehydrogenase, EC 1.2.1.71
   N2-Succinyl-L-glutamate 5-semialdehyde + NAD+ + H2O → 2 H+ + N2-Succinyl-L-glutamate + NADH  (cytoplasm)
   Genes: G_WPQ33236__46__1 [WPQ33236.1]

31. Carbamoyl-phosphate synthase (glutamine-hydrolysing), EC 6.3.5.5
   2 ATP + L-Glutamine + Bicarbonate + H2O → 2 H+ + 2 ADP + Phosphate + L-Glutamate + Carbamoyl phosphate  (cytoplasm)
   Genes: G_WPQ37818__46__1 [WPQ37818.1] and G_WPQ38335__46__1 [WPQ38335.1]

32. Arginine decarboxylase, EC 4.1.1.19
   H+ + L-Arginine → Agmatine + CO2  (periplasm)
   Genes: G_WPQ32279__46__1 [WPQ32279.1]

33. Aminopeptidase (pro-gly)
   L-Prolinylglycine + H2O → Glycine + L-Proline  (cytoplasm)
   Genes: G_WPQ34880__46__1 [WPQ34880.1] or G_WPQ34584__46__1 [WPQ34584.1]

34. Adenosylmethionine decarboxylase, EC 4.1.1.50
   H+ + S-Adenosyl-L-methionine → S-Adenosylmethioninamine + CO2  (cytoplasm)
   Genes: G_WPQ37570__46__1 [WPQ37570.1]

35. Aminopropylcadaverine synthase, EC 2.5.1.16
   1,5-Diaminopentane + S-Adenosylmethioninamine → H+ + 5-Methylthioadenosine + N-3-aminopropyl-1,5-diaminopentane  (cytoplasm)
   Genes: G_WPQ37575__46__1 [WPQ37575.1]

Genes: G_WPQ37621__46__1, G_WPQ37296__46__1, G_WPQ37297__46__1, G_WPQ32279__46__1, G_WPQ33650__46__1, G_WPQ36145__46__1, G_WPQ37575__46__1, G_WPQ33052__46__1, G_WPQ33554__46__1, G_WPQ35527__46__1, G_WPQ34963__46__1, G_WPQ33015__46__1, G_WPQ33236__46__1, G_WPQ34964__46__1, G_WPQ35540__46__1, G_WPQ32339__46__1, G_WPQ37818__46__1, G_WPQ38335__46__1, G_WPQ32633__46__1, G_WPQ34983__46__1, G_WPQ34880__46__1, G_WPQ34584__46__1, G_WPQ34956__46__1, G_WPQ32556__46__1, G_WPQ35684__46__1, G_WPQ35895__46__1, G_WPQ32444__46__1, G_WPQ36895__46__1, G_WPQ35021__46__1, G_WPQ37570__46__1, G_WPQ33199__46__1, G_WPQ33502__46__1